One subsystem of 2015_10_06_model (marichards/methanococcus), a genome-scale metabolic model of an organism or community that the file does not name: 8 reactions and 7 genes.

reaction | equation | compartment | EC | gene rule | PMID
Chorismate pyruvate-lyase (amino-accepting) | NH3 + Chorismate -> H+ + H2O + Pyruvate + Anthranilate | cytosol | 4.1.3.27 | mmp1006 and mmp1005 | -
N-(5-Phospho-D-ribosyl)anthranilate:pyrophosphate | PRPP + Anthranilate -> PPi + N-5-phosphoribosyl-anthranilate | cytosol | 2.4.2.18 | mmp1007 | -
N-(5-Phospho-beta-D-ribosyl)anthranilate ketol-isomerase | N-5-phosphoribosyl-anthranilate <-> 1-(2-carboxyphenylamino)-1-deoxyribulose 5-phosphate | cytosol | 5.3.1.24 | mmp1004 | -
1-(2-Carboxyphenylamino)-1-deoxy-D-ribulose-5-phosphate | H+ + 1-(2-carboxyphenylamino)-1-deoxyribulose 5-phosphate -> CO2 + H2O + Indoleglycerol phosphate | cytosol | 4.1.1.48 | mmp1008 | -
(1S,2R)-1-C-(indol-3-yl)glycerol 3-phosphate | Indoleglycerol phosphate <-> Glyceraldehyde3-phosphate + indol | cytosol | 4.1.2.8, 4.2.1.20 | mmp1002 and mmp1003 | -
L-Serine hydro-lyase (adding indoleglycerol-phosphate) | L-Serine + indol -> H2O + L-Tryptophan | cytosol | 4.2.1.20 | mmp1002 and mmp1003 | -
L-Serine hydro-lyase (adding indoleglycerol-phosphate) | L-Serine + Indoleglycerol phosphate -> H2O + Glyceraldehyde3-phosphate + L-Tryptophan | cytosol | 4.2.1.20 | mmp1002 and mmp1003 | -
Chorismate pyruvate-lyase (amino-accepting) | L-Glutamine + Chorismate -> H+ + L-Glutamate + Pyruvate + Anthranilate | cytosol | 4.1.3.27 | mmp1006 and mmp1005 | -

Genes: mmp1002, mmp1003, mmp1008, mmp1006, mmp1005, mmp1004, mmp1007

Subsystem: Tryptophan Synthesis